A KEGG organism pathway
Organism: Brucella ceti TE10759-12 (Prokaryotes > Bacteria > Alphaproteobacteria > Brucella)
The steps and any description are KEGG's general ones. This genome's genes are matched to them by orthology.
Only part of this genome's gene assignments is listed here.

[Reaction sequence 1 (genes listed for only part of it)]
1) Nitrate <=> Nitrite. Nitrite + Acceptor + H2O <=> Nitrate + Reduced acceptor (R00798, EC 1.7.99.-). Catalysed by nitrate reductase / nitrite oxidoreductase, alpha subunit: V910_200913; nitrate reductase / nitrite oxidoreductase, beta subunit: V910_200914; nitrate reductase gamma subunit: V910_200916.
2) Nitrite => Nitric oxide. Nitric oxide + H2O + Ferricytochrome c <=> Nitrite + Ferrocytochrome c + H+ (R00783, EC 1.7.2.1). Catalysed by nitrite reductase (NO-forming): V910_200953. Alternatively: Nitric oxide + H2O + Oxidized azurin <=> Nitrite + Reduced azurin + H+ (R00785, EC 1.7.2.1). Catalysed by nitrite reductase (NO-forming): V910_200953.
3) Nitric oxide => Nitrous oxide. 2 Nitric oxide + 2 Ferrocytochrome c + 2 H+ <=> Nitrous oxide + 2 Ferricytochrome c + H2O (R00294, EC 1.7.2.5). Catalysed by nitric oxide reductase subunit B: V910_200963.
4) Nitrous oxide => Nitrogen. Reaction R02804.

[Further reactions]
  Nitrate => Nitrite. Nitrate + Hydroquinone <=> Nitrite + Quinone + H2O (R09497, EC 1.7.5.1). Catalysed by nitrate reductase / nitrite oxidoreductase, alpha subunit: V910_200913; nitrate reductase / nitrite oxidoreductase, beta subunit: V910_200914; nitrate reductase gamma subunit: V910_200916.
  Ammonia => L-Glutamine. ATP + L-Glutamate + Ammonia <=> ADP + Orthophosphate + L-Glutamine (R00253, EC 6.3.1.2). Catalysed by glutamine synthetase: V910_100986, V910_200517, V910_200537.
  L-Glutamate <=> Ammonia. L-Glutamate + NAD+ + H2O <=> 2-Oxoglutarate + Ammonia + NADH + H+ (R00243, EC 1.4.1.2). Catalysed by glutamate dehydrogenase: V910_100224.
  L-Glutamate <=> Ammonia. L-Glutamate + NADP+ + H2O <=> 2-Oxoglutarate + Ammonia + NADPH + H+ (R00248, EC 1.4.1.13, 1.4.1.4). Catalysed by glutamate dehydrogenase (NADP+): V910_101749; glutamate synthase (NADPH) large chain: gltB (V910_200041); glutamate synthase (NADPH) small chain: V910_200040.
  L-Glutamine => L-Glutamate. 2 L-Glutamate + NADP+ <=> L-Glutamine + 2-Oxoglutarate + NADPH + H+ (R00114, EC 1.4.1.13). Catalysed by glutamate synthase (NADPH) large chain: gltB; glutamate synthase (NADPH) small chain: V910_200040.
  CO2 => HCO3-. HCO3- + H+ <=> CO2 + H2O (R10092, EC 4.2.1.1). Catalysed by carbonic anhydrase: V910_100216, V910_200496; carbonic anhydrase: V910_100734.
  2-Nitropropane => Nitrite. Ethylnitronate + Oxygen + Reduced FMN <=> Acetaldehyde + Nitrite + FMN + H2O (R00025, EC 1.13.12.16). Catalysed by nitronate monooxygenase: V910_200458.

This pathway is Nitrogen metabolism - Brucella ceti TE10759-12.
KEGG pathway bcet00910
Class: Metabolism > Energy metabolism
